Cardiolipin Biosynthesis CL(i-12:0/i-15:0/i-18:0/18:2(9Z,11Z)) (SMP0052248, PW053156)

Organism: Homo sapiens
Category: Disease

Description:
Cardiolipin (CL) is an important component of the inner mitochondrial membrane where it constitutes about 20% of the total lipid composition. It is essential for the optimal function of numerous enzymes that are involved in mitochondrial energy metabolism. (Wikipedia) Cardiolipin biosynthesis occurs mainly in the mitochondria, but there also exists an alternative synthesis route for CDP-diacylglycerol that takes place in the endoplasmic reticulum. This second route may supplement this pathway. All membrane-localized enzymes are coloured dark green in the image. First, dihydroxyacetone phosphate (or glycerone phosphate) from glycolysis is used by the cytosolic enzyme glycerol-3-phosphate dehydrogenase [NAD(+)] to synthesize sn-glycerol 3-phosphate. Second, the mitochondrial outer membrane enzyme glycerol-3-phosphate acyltransferase esterifies an acyl-group to the sn-1 position of sn-glycerol 3-phosphate to form 1-acyl-sn-glycerol 3-phosphate (lysophosphatidic acid or LPA). Third, the enzyme 1-acyl-sn-glycerol-3-phosphate acyltransferase converts LPA into phosphatidic acid (PA or 1,2-diacyl-sn-glycerol 3-phosphate) by esterifying an acyl-group to the sn-2 position of the glycerol backbone. PA is then transferred to the inner mitochondrial membrane to continue cardiolipin synthesis. Fourth, magnesium-dependent phosphatidate cytidylyltransferase catalyzes the conversion of PA into CDP-diacylglycerol. Fifth, CDP-diacylglycerol--glycerol-3-phosphate 3-phosphatidyltransferase synthesizes phosphatidylglycerophosphate (PGP). Sixth, phosphatidylglycerophosphatase and protein-tyrosine phosphatase dephosphorylates PGP to form phosphatidylglycerol (PG). Last, cardiolipin synthase catalyzes the synthesis of cardiolipin by transferring a phosphatidyl group from a second CDP-diacylglycerol to PG. It requires a divalent metal cation cofactor. Newly synthesized cardiolipins undergo remodeling, a process carried out by the enzyme tafazzin. A mutated tafazzin gene disrupts this post-synthetic remodeling and causes Barth syndrome (BTHS), an X-linked human disease (PMID: 16973164). BTHS patients seem to lack acyl specificity and consequently, many potential cardiolipin species can exist (PMID: 16226238).

Reactions:
1. NADH + Dihydroxyacetone phosphate + Hydrogen Ion => NAD + Glycerol 3-phosphate; enzyme: Glycerol-3-phosphate dehydrogenase [NAD(+)], cytoplasmic (GPD1)
2. Isododecanoyl-CoA + Glycerol 3-phosphate => Coenzyme A + LPA(i-12:0/0:0); enzyme: Glycerol-3-phosphate acyltransferase 1, mitochondrial (GPAM)
3. LPA(i-12:0/0:0) + Isopentadecanoyl-CoA => Coenzyme A + PA(i-12:0/i-15:0); enzyme: 1-acyl-sn-glycerol-3-phosphate acyltransferase epsilon (AGPAT5)
4. Cytidine triphosphate + PA(i-12:0/i-15:0) => Pyrophosphate + CDP-DG(i-12:0/i-15:0); enzyme: Phosphatidate cytidylyltransferase 2 (CDS2); EC 2.7.7.41
5. Glycerol 3-phosphate + CDP-DG(i-12:0/i-15:0) => PGP(i-12:0/i-15:0) + Cytidine monophosphate; enzyme: CDP-diacylglycerol--glycerol-3-phosphate 3-phosphatidyltransferase, mitochondrial (PGS1); EC 2.7.8.5
6. PGP(i-12:0/i-15:0) + Water => PG(i-12:0/i-15:0) + Phosphate; enzyme: Phosphatidylglycerophosphatase and protein-tyrosine phosphatase 1 (PTPMT1)
7. PG(i-12:0/i-15:0) + CDP-DG(i-18:0/18:2(9Z,11Z)) => Cytidine monophosphate + CL(i-12:0/i-15:0/i-18:0/18:2(9Z,11Z)); enzyme: Cardiolipin synthase (CRLS1)

Linked pathways:
Glycolysis via Dihydroxyacetone phosphate

Proteins:
Phosphatidate cytidylyltransferase 2 (CDS2, O95674); Cardiolipin synthase (CRLS1, Q9UJA2); CDP-diacylglycerol--glycerol-3-phosphate 3-phosphatidyltransferase, mitochondrial (PGS1, Q32NB8); Glycerol-3-phosphate acyltransferase 1, mitochondrial (GPAM, Q9HCL2); Glycerol-3-phosphate dehydrogenase [NAD(+)], cytoplasmic (GPD1, P21695); Phosphatidylglycerophosphatase and protein-tyrosine phosphatase 1 (PTPMT1, Q8WUK0); 1-acyl-sn-glycerol-3-phosphate acyltransferase epsilon (AGPAT5, Q9NUQ2)

Metabolites:
CDP-DG(i-12:0/i-15:0); CDP-DG(i-18:0/18:2(9Z,11Z)); CL(i-12:0/i-15:0/i-18:0/18:2(9Z,11Z)); Coenzyme A; Cytidine monophosphate; Cytidine triphosphate; Dihydroxyacetone phosphate; Glycerol 3-phosphate; Hydrogen Ion; Isododecanoyl-CoA; Isopentadecanoyl-CoA; LPA(i-12:0/0:0); NAD; NADH; PA(i-12:0/i-15:0); PG(i-12:0/i-15:0); PGP(i-12:0/i-15:0); Phosphate; Pyrophosphate; Water

References:
PMID 16678169, PMID 21173190, PMID 22409430, PMID 18238778, PMID 16460752, PMID 24549054, PMID 7772607, PMID 14702039, PMID 17974005